Reactions with no subsystem in Staphylococcus aureus (strain 04-02981)
Subsystem of Path2Models BMID000000142466, a genome-scale metabolic model of Staphylococcus aureus (strain 04-02981). It holds 20 reactions and 37 genes.

1. succinate:acceptor oxidoreductase (MNXR56677_i), EC 1.3.99.1
   AH2 + fumarate(2-) <-> succinate(2-) + an oxidized electron acceptor  (intracellular)
   Genes: SA2981_1103 or SA2981_1104 or SA2981_1105

2. O3-acetyl-L-serine:thiosulfate 2-amino-2-carboxyethyltransferase (reducing, L-cysteine-forming) (MNXR15807_i), EC 2.5.1.47, 2.5.1.49, 4.2.99.8
   H(+) + thioredoxin + trioxidosulfanidosulfate(1-) + O-acetyl-L-serine zwitterion <-> thioredoxin disulfide + acetate + L-cysteine zwitterion + HSO(3)(-)  (intracellular)
   Genes: SA2981_0117 or SA2981_0435 or SA2981_0488

3. citrate oxaloacetate-lyase (forming acetate from the pro-S carboxymethyl group of citrate) (MNXR1171_i), EC 4.1.3.6
   citrate <-> acetate + oxaloacetate  (intracellular)
   Genes: SA2981_1654

4. methanol:hydrogen-peroxide oxidoreductase (MNXR4427_i), EC 1.11.1.21, 1.11.1.6, 1.11.1.7
   2 H2O + formaldehyde <-> methanol + hydrogen peroxide  (intracellular)
   Genes: SA2981_1289

5. Cystathionine L-homocysteine-lyase (deaminating) (MNXR14767_i), EC 4.4.1.8
   H2O + cystathionine <-> homocysteine zwitterion + NH4(+) + pyruvate  (intracellular)
   Genes: SA2981_0356

6. 2-Acetolactate pyruvate-lyase (carboxylating) (MNXR56370_i), EC 2.2.1.6
   pyruvate + 2-Hydroxyethyl-ThPP <-> H(+) + 2-acetyllactate + Thiamine diphosphate  (intracellular)
   Genes: SA2981_1995 or SA2981_1996 or SA2981_2144

7. pyruvate:NAD+ 2-oxidoreductase (CoA-acetylating) (MNXR4132_i), EC 1.2.1.-, 1.2.1.51, 1.2.4.1, 1.8.1.4, 2.3.1.12
   CoA + pyruvate + NAD(+) <-> NADH(2-) + CO(2) + acetyl-CoA(4-)  (intracellular)
   Genes: SA2981_0226 or SA2981_1050 or SA2981_1051 or SA2981_1052 or SA2981_1053 or SA2981_1477

8. Acetyl-CoA:carbon-dioxide ligase (ADP-forming) (MNXR48676_i), EC 6.4.1.2
   acetyl-CoA(4-) + Carboxybiotin-carboxyl-carrier protein <-> malonyl-CoA(5-) + Holo-[carboxylase]  (intracellular)
   Genes: SA2981_1485 or SA2981_1486 or SA2981_1564 or SA2981_1565 or SA2981_1658 or SA2981_1659

9. biotin-carboxyl-carrier-protein:carbon-dioxide ligase (ADP-forming) (MNXR48675_i), EC 6.3.4.14
   ATP + bicarbonate + Holo-[carboxylase] <-> Carboxybiotin-carboxyl-carrier protein + ADP + phosphate  (intracellular)
   Genes: SA2981_1485 or SA2981_1564 or SA2981_1486 or SA2981_1565 or SA2981_1658 or SA2981_1659

10. 3-methyl-2-oxobutanoate:[dihydrolipoyllysine-residue (2-methylpropanoyl)transferase] lipoyllysine 2-oxidoreductase (decarboxylating, acceptor-2-methylpropanoylating) (MNXR48459_i), EC 1.2.4.4
   H(+) + 3-methyl-2-oxobutanoate + Enzyme N6-(lipoyl)lysine <-> CO(2) + [Dihydrolipoyllysine-residue (2-methylpropanoyl)transferase] S-(2-methylpropanoyl)dihydrolipoyllysine  (intracellular)
   Genes: SA2981_1475 or SA2981_1476

11. (S)-3-Methyl-2-oxopentanoate:[dihydrolipoyllysine-residue (2-methylpropanoyl)transferase] lipoyllysine 2-oxidoreductase (decarboxylating, acceptor-2-methylpropanoylating) (MNXR48658_i), EC 1.2.4.4
   H(+) + (S)-3-methyl-2-oxovalerate + Enzyme N6-(lipoyl)lysine <-> CO(2) + [Dihydrolipoyllysine-residue (2-methylpropanoyl)transferase] S-(2-methylbutanoyl)dihydrolipoyllysine  (intracellular)
   Genes: SA2981_1475 or SA2981_1476

12. 4-methyl-2-oxopentanoate:[dihydrolipoyllysine-residue (2-methylpropanoyl)transferase] lipoyllysine 2-oxidoreductase (decarboxylating, acceptor-2-methylpropanoylating) (MNXR48460_i), EC 1.2.4.4
   H(+) + 4-methyl-2-oxopentanoate + Enzyme N6-(lipoyl)lysine <-> CO(2) + [Dihydrolipoyllysine-residue (2-methylpropanoyl)transferase] S-(3-methylbutanoyl)dihydrolipoyllysine  (intracellular)
   Genes: SA2981_1475 or SA2981_1476

13. 2-Oxoglutarate dehydrogenase complex (MNXR595_i), EC 1.2.1.52, 1.2.4.2, 1.8.1.4, 2.3.1.61
   CoA + 2-oxoglutarate + NAD(+) <-> NADH(2-) + CO(2) + succinyl-CoA(5-)  (intracellular)
   Genes: SA2981_1053 or SA2981_1247 or SA2981_1248 or SA2981_1366 or SA2981_1367 or SA2981_1477

14. 2-oxoglutarate:[dihydrolipoyllysine-residue succinyltransferase]-lipoyllysine 2-oxidoreductase (decarboxylating, acceptor-succinylating) (MNXR48458_i), EC 1.2.4.2
   2 H(+) + 2-oxoglutarate + Enzyme N6-(lipoyl)lysine <-> CO(2) + [Dihydrolipoyllysine-residue succinyltransferase] S-succinyldihydrolipoyllysine  (intracellular)
   Genes: SA2981_1053 or SA2981_1247 or SA2981_1248 or SA2981_1366 or SA2981_1367 or SA2981_1477

15. R09094 (MNXR55423_i)
   H(+) + formate <-> CO(2) + H2  (intracellular)
   Genes: SA2981_0178 or SA2981_2248

16. RXN-13158.c (MNXR5662_i), EC 1.1.1.85
   NAD(+) + (2R,3S)-3-isopropylmalate(2-) <-> NADH(2-) + CO(2) + 4-methyl-2-oxopentanoate  (intracellular)
   Genes: SA2981_1999

17. L-Histidinol:NAD+ oxidoreductase (MNXR2968_i), EC 1.1.1.23
   3 H(+) + 2 NADH(2-) + L-histidine zwitterion <-> L-histidinol(1+) + H2O + 2 NAD(+)  (intracellular)
   Genes: SA2981_2618

18. citrate hydroxymutase (MNXR30608_i), EC 4.2.1.3
   isocitrate(3-) <-> citrate  (intracellular)
   Genes: SA2981_1304

19. 3-isopropylmalate dehydratase (MNXR6217_i), EC 4.2.1.33
   (2S)-2-isopropylmalate(2-) <-> (2R,3S)-3-isopropylmalate(2-)  (intracellular)
   Genes: SA2981_2000 or SA2981_2001

20. BIOMASS_REACTION
   glycine + L-tyrosine zwitterion + L-aspartate(1-) + L-lysinium(1+) + L-threonine zwitterion + L-isoleucine zwitterion + L-leucine zwitterion + L-valine zwitterion + L-argininium(1+) + L-asparagine zwitterion + glutamate(1-) + L-glutamine zwitterion + L-proline + L-histidine zwitterion + L-alanine zwitterion + L-serine + L-cysteine zwitterion + L-methionine zwitterion + L-phenylalanine + L-tryptophan zwitterion + AMP + GMP(3-) + CMP + UMP(2-) + dAMP + dGMP(2-) + dCMP(2-) + dTMP + glycogen + ATP -> ADP + phosphate + biomass  (biomass)

Genes: SA2981_1103, SA2981_1104, SA2981_1105, SA2981_1485, SA2981_1564, SA2981_1486, SA2981_1565, SA2981_1658, SA2981_1659, SA2981_0117, SA2981_0435, SA2981_0488, SA2981_1995, SA2981_1996, SA2981_2144, SA2981_1289, SA2981_0356, SA2981_1475, SA2981_1476, SA2981_1304, SA2981_0226, SA2981_1050, SA2981_1051, SA2981_1052, SA2981_1053, SA2981_1477, SA2981_1247, SA2981_1248, SA2981_1366, SA2981_1367, SA2981_1654, SA2981_0178, SA2981_2248, SA2981_1999, SA2981_2000, SA2981_2001, SA2981_2618